A KEGG organism pathway
Organism: Acinetobacter baumannii SDF (Prokaryotes > Bacteria > other Gammaproteobacteria > Acinetobacter)
Derived from the reference map by orthology, which does not show that the pathway is active here.

## Reaction sequence 1
1. Nitrate => Nitrite. Nitrite + Acceptor + H2O <=> Nitrate + Reduced acceptor (R00798, EC 1.7.99.-). Catalysed by assimilatory nitrate reductase catalytic subunit: nasA (ABSDF1524).
2. Nitrite => Ammonia. Ammonia + 3 NAD+ + 2 H2O <=> Nitrite + 3 NADH + 3 H+ (R00787, EC 1.7.1.4). Catalysed by nitrite reductase [NAD(P)H] large subunit: ABSDF1523. Alternatively: Ammonia + 3 NADP+ + 2 H2O <=> Nitrite + 3 NADPH + 3 H+ (R00789, EC 1.7.1.4). Catalysed by nitrite reductase [NAD(P)H] large subunit: ABSDF1523.

The pathway described above: Nitrogen cycle - Acinetobacter baumannii SDF
KEGG pathway abm01310
Class: Pathway map

This map is essentially the same as map00910 Nitrogen metabolism, but an emphasis here is how chemical compounds are transformed as a biogeochemical cycle and how different microorganisms are involved in specific transformation processes represented by KEGG module M numbers. They include: nitrogen fixation of converting atmospheric nitrogen to ammonia by diazotrophs, such as Rhizobium and Klebsiella, nitrification or oxidation of ammonia to nitrite and nitrate by denitrifying bacteria, such as Nitrosospira, denitrification or reduction of nitrate ultimately to molecular nitrogen by denitrifying bacteria, such as Pseudomonas, dissimilatory nitrate reduction from nitrate to ammonia by many bacteria including Enterobacteria, and annamox or anaerobic ammonium oxidation for conversion of nitrite and ammonium ion directly to molecular nitrogen by certain Planctomycetota. In the nitrogen cycle, eukaryotes are involved only in the energy-consuming assimilatory nitrate reduction. More details of organism groups responsible for each transformation step can be viewed from Taxonomy mapping.
